Escherichia coli str. K-12 substr. MG1655 (cgj-tang/MAMBO_MCMC_run): Threonine and Lysine Metabolism
Organism: Escherichia coli
13 reactions and 15 genes.
The model file names no subsystems; reactions are grouped by the subsystem or pathway that their identifiers have in BiGG, VMH, KEGG or MetaCyc, so a group may be only a fragment of its pathway.

1. L-2-amino-3-oxobutanoate decarboxylation (spontaneous) (AOBUTDs), EC 1.1.1.381
   L-2-amino-3-oxobutanoic acid + H+ -> ammonioacetone + CO2  (cytosol)

2. homoserine dehydrogenase (NADPH) (HSDy), EC 1.1.1.3
   L-homoserine + NADP+ <-> L-Aspartate 4-semialdehyde + H+ + NADPH  (cytosol)
   Genes: 511145.12.peg.1 or 511145.12.peg.4060

3. aspartate-semialdehyde dehydrogenase (ASAD), EC 1.2.1.11
   L-Aspartate 4-semialdehyde + NADP+ + phosphate <-> 4-Phospho-L-aspartate + H+ + NADPH  (cytosol)
   Genes: 511145.12.peg.3530

4. dihydrodipicolinate synthase (DHDPS), EC 4.3.3.7
   L-Aspartate 4-semialdehyde + pyruvate -> 2,3-Dihydrodipicolinate + 2 H2O + H+  (cytosol)
   Genes: 511145.12.peg.2574

5. dihydrodipicolinate reductase (NADPH) (DHDPRy), EC 1.3.1.26
   2,3-Dihydrodipicolinate + H+ + NADPH -> NADP+ + 2,3,4,5-Tetrahydrodipicolinate  (cytosol)
   Genes: 511145.12.peg.28

6. tetrahydrodipicolinate succinylase (THDPS), EC 2.3.1.117
   H2O + Succinyl-CoA + 2,3,4,5-Tetrahydrodipicolinate -> CoA + N-Succinyl-2-L-amino-6-oxoheptanedioate  (cytosol)
   Genes: 511145.12.peg.171

7. succinyldiaminopimelate transaminase (SDPTA), EC 2.6.1.17
   2-Oxoglutarate + N-Succinyl-LL-2,6-diaminoheptanedioate <-> L-glutamate(1-) + N-Succinyl-2-L-amino-6-oxoheptanedioate  (cytosol)
   Genes: 511145.12.peg.3453

8. homoserine kinase (HSK), EC 2.7.1.39
   ATP + L-homoserine -> ADP + H+ + O-phosphonato-L-homoserine(2-)  (cytosol)
   Genes: 511145.12.peg.1256 or 511145.12.peg.2

9. threonine synthase (THRS), EC 4.2.3.1
   H2O + O-phosphonato-L-homoserine(2-) -> phosphate + L-threonine  (cytosol)
   Genes: 511145.12.peg.3

10. succinyl-diaminopimelate desuccinylase (SDPDS), EC 3.5.1.18
   H2O + N-Succinyl-LL-2,6-diaminoheptanedioate -> LL-2,6-Diaminoheptanedioate + Succinate  (cytosol)
   Genes: 511145.12.peg.2566

11. diaminopimelate epimerase (DAPE), EC 5.1.1.7
   LL-2,6-Diaminoheptanedioate <-> meso-2,6-Diaminoheptanedioate  (cytosol)
   Genes: 511145.12.peg.3925

12. diaminopimelate decarboxylase (DAPDC), EC 4.1.1.20
   meso-2,6-Diaminoheptanedioate + H+ -> CO2 + L-lysinium(1+)  (cytosol)
   Genes: 511145.12.peg.2936

13. lysine decarboxylase (LYSDC), EC 4.1.1.18
   H+ + L-lysinium(1+) -> 1,5-Diaminopentane + CO2  (cytosol)
   Genes: 0000000.0.peg.193 or 0000000.0.peg.4263

Genes: 511145.12.peg.3530, 511145.12.peg.2936, 511145.12.peg.3925, 511145.12.peg.28, 511145.12.peg.2574, 511145.12.peg.1, 511145.12.peg.4060, 511145.12.peg.1256, 511145.12.peg.2, 0000000.0.peg.193, 0000000.0.peg.4263, 511145.12.peg.2566, 511145.12.peg.3453, 511145.12.peg.171, 511145.12.peg.3